SRR9222279.asm1 (Gibbons-Lab/2021_microbiome_course_data): Cysteine Metabolism
Organism: an organism or community that the file does not name
16 reactions and 16 genes.
The model file names no subsystems; reactions are grouped by the subsystem or pathway that their identifiers have in BiGG, VMH, KEGG or MetaCyc, so a group may be only a fragment of its pathway.

1. 3-sulfino-alanine transaminase (irreversible) (3SALATAi), EC 2.6.1.1
   3-Sulfino-L-alanine + 2-Oxoglutarate + H+ <-> 3-Sulfinopyruvate + L-Glutamate  (cytosol)
   Genes: k141_25_31 or k141_28_82

2. Alanyl aminopeptidase (cys-gly) (AMPTASECG), EC 3.4.11.1, 3.4.11.2, 3.4.11.23, 3.4.13.-, 3.4.13.18
   Cys Gly + H2O -> L-Cysteine + Glycine  (cytosol)
   Genes: k141_10_262 or k141_28_210 or k141_30_44 or (k141_10_50 and k141_28_210)

3. Cysteine Desulfhydrase (CYSDS), EC 4.4.1.1, 4.4.1.28, 4.4.1.8
   L-Cysteine + H2O -> Hydrogen sulfide + Ammonium + Pyruvate  (cytosol)
   Genes: k141_24_20 or k141_24_21 or k141_28_192

4. Cysteine synthase (CYSS), EC 2.5.1.47, 2.5.1.65
   O-Acetyl-L-serine + Hydrogen sulfide -> Acetate + L-Cysteine + H+  (cytosol)
   Genes: k141_24_6 or k141_28_192

5. Cysteine desulfurase (CYSDSF)
   L-Cysteine <-> L-Alanine + Sulfur  (cytosol)
   Genes: k141_30_44

6. Cysteine transaminase (CYSTA), EC 2.6.1.1, 2.6.1.3
   2-Oxoglutarate + L-Cysteine -> L-Glutamate + Mercaptopyruvate  (cytosol)
   Genes: k141_25_31 or k141_28_82 or k141_29_89

7. Cysteine synthase (CYSS_2), EC 2.5.1.47, 2.5.1.65
   O-Acetyl-L-serine + Hydrogen sulfide -> Acetate + L-Cysteine + H+  (cytosol)
   Genes: k141_24_6

8. ASPA2
   3-Sulfino-L-alanine + 2-Oxoglutarate + H+ -> 3-Sulfinopyruvate + L-Glutamate  (cytosol)
   Genes: k141_28_82

9. Sulfate adenyltransferase (SADT2), EC 2.7.7.4
   ATP + GTP + H2O + Sulfate -> Adenosine 5'-phosphosulfate + GDP + Phosphate + Diphosphate  (cytosol)
   Genes: k141_29_116

10. Adenylyl-sulfate kinase (ADSK), EC 2.7.1.25
   Adenosine 5'-phosphosulfate + ATP -> ADP + H+ + 3'-Phosphoadenylyl sulfate  (cytosol)
   Genes: k141_29_116

11. Phosphoadenylyl-sulfate reductase (thioredoxin) (PAPSR), EC 1.8.4.8
   3'-Phosphoadenylyl sulfate + Reduced thioredoxin -> 2 H+ + Adenosine 3',5'-bisphosphate + Sulfite + Oxidized thioredoxin  (cytosol)
   Genes: k141_10_316 or k141_16_25

12. 3',5'-bisphosphate nucleotidase (BPNT), EC 3.1.3.7, 3.1.3.97
   H2O + Adenosine 3',5'-bisphosphate -> AMP + Phosphate  (cytosol)
   Genes: k141_28_202

13. Serine O-acetyltransferase (SERAT), EC 2.3.1.30
   Acetyl-CoA + L-Serine <-> O-Acetyl-L-serine + CoA  (cytosol)
   Genes: k141_16_39

14. Cysteine synthase  Thiosulfate (AHSERL4), EC 2.5.1.47, 2.5.1.49, 4.2.99.8
   O-Acetyl-L-serine + Reduced thioredoxin + Thiosulfate -> Acetate + L-Cysteine + H+ + Sulfite + Oxidized thioredoxin  (cytosol)
   Genes: k141_24_6 or k141_28_192

15. O-acetyl-L-serine sulfhydrylase (SLCYSS), EC 2.5.1.47
   O-Acetyl-L-serine + Thiosulfate -> Acetate + S-Sulfo-L-cysteine  (cytosol)
   Genes: k141_24_21 or k141_24_6

16. S-sulfo-L-cysteine sulfite lyase (SCYSSL)
   2 Reduced glutathione + S-Sulfo-L-cysteine -> L-Cysteine + Oxidized glutathione + H+ + Sulfite  (cytosol)